SRR9275517.asm1 (Gibbons-Lab/2021_microbiome_course_data): Purine and Pyrimidine Biosynthesis
Organism: an organism or community that the file does not name
28 reactions and 31 genes.
The model file names no subsystems; reactions are grouped by the subsystem or pathway that their identifiers have in BiGG, VMH, KEGG or MetaCyc, so a group may be only a fragment of its pathway.

- L-Aspartate + GTP + IMP → N6-(1,2-Dicarboxyethyl)-AMP + GDP + 2 H+ + Phosphate in the cytosol. Adenylosuccinate synthase (EC 6.3.4.4), encoded by k141_24_97. Rhea 15753, 15754; KEGG R01135; MetaNetX MNXR95495.
- N6-(1,2-Dicarboxyethyl)-AMP ⇌ AMP + Fumarate in the cytosol. Adenylsuccinate lyase (EC 4.3.2.2), encoded by k141_16_84 or k141_38_293. Rhea 16853, 16854; KEGG R01083; MetaNetX MNXR95493.
- (S)-2-[5-Amino-1-(5-phospho-D-ribosyl)imidazole-4-carboxamido]succinate ⇌ 5-Amino-1-(5-Phospho-D-ribosyl)imidazole-4-carboxamide + Fumarate in the cytosol. Adenylosuccinate lyase (EC 4.3.2.2), encoded by k141_16_84 or k141_38_293. Rhea 23920, 23921; KEGG R04559; MetaNetX MNXR108966.
- 10-Formyltetrahydrofolate + 5-Amino-1-(5-Phospho-D-ribosyl)imidazole-4-carboxamide ⇌ 5-Formamido-1-(5-phospho-D-ribosyl)imidazole-4-carboxamide + 5,6,7,8-Tetrahydrofolate in the cytosol. Phosphoribosylaminoimidazolecarboxamide formyltransferase (EC 2.1.2.3), encoded by k141_38_18. Rhea 22192, 22193; KEGG R04560; MetaNetX MNXR95639.
- H2O + IMP ⇌ 5-Formamido-1-(5-phospho-D-ribosyl)imidazole-4-carboxamide in the cytosol. IMP cyclohydrolase (EC 2.1.2.3, 3.5.4.10), encoded by k141_38_18. Rhea 18445, 18446; KEGG R01127; MetaNetX MNXR100783.
- 10-Formyltetrahydrofolate + N1-(5-Phospho-D-ribosyl)glycinamide ⇌ N2-Formyl-N1-(5-phospho-D-ribosyl)glycinamide + H+ + 5,6,7,8-Tetrahydrofolate in the cytosol. Phosphoribosylglycinamide formyltransferase (EC 2.1.2.2), encoded by k141_38_323 or k141_38_329 or k141_38_330. Rhea 15053, 15054; KEGG R04325; MetaNetX MNXR99623.
- ATP + N2-Formyl-N1-(5-phospho-D-ribosyl)glycinamide + L-Glutamine + H2O → ADP + 2-(Formamido)-N1-(5-phospho-D-ribosyl)acetamidine + L-Glutamate + 2 H+ + Phosphate in the cytosol. Phosphoribosylformylglycinamidine synthase (EC 6.3.5.3), encoded by k141_38_325. Rhea 17129, 17130; MetaNetX MNXR138721.
- ATP + 2-(Formamido)-N1-(5-phospho-D-ribosyl)acetamidine → ADP + 5-amino-1-(5-phospho-D-ribosyl)imidazole + H+ + Phosphate in the cytosol. Phosphoribosylaminoimidazole synthase (EC 6.3.3.1), encoded by k141_38_329 or k141_38_330. Rhea 23032, 23033; MetaNetX MNXR138720.
- 5-amino-1-(5-phospho-D-ribosyl)imidazole + ATP + Bicarbonate → 5-phosphoribosyl-5-carboxyaminoimidazole + ADP + H+ + Phosphate in the cytosol. Phosphoribosylaminoimidazole carboxylase (EC 6.3.4.18), encoded by k141_38_333 or k141_38_334. Rhea 19317, 19318; MetaNetX MNXR95644.
- 5-amino-1-(5-phospho-D-ribosyl)imidazole-4-carboxylate ⇌ 5-phosphoribosyl-5-carboxyaminoimidazole in the cytosol. Phosphoribosylaminoimidazole carboxylase (mutase rxn) (EC 5.4.99.18), encoded by k141_38_334. Rhea 13193, 13194; KEGG R07405; MetaNetX MNXR95645.
- (S)-Dihydroorotate + Fumarate → Orotate + Succinate in the cytosol. Fumarate dependent DHORD (EC 1.3.98.1), encoded by k141_21_45. Rhea 30059, 30060; KEGG R01867; MetaNetX MNXR97425.
- Orotidine 5'-phosphate + Diphosphate ⇌ Orotate + 5-Phospho-alpha-D-ribose 1-diphosphate in the cytosol. Orotate phosphoribosyltransferase (EC 2.4.2.10), encoded by k141_38_65. Rhea 10380, 10381; KEGG R01870; MetaNetX MNXR102231.
- L-Glutamine + H2O + 5-Phospho-alpha-D-ribose 1-diphosphate → L-Glutamate + Diphosphate + 5-Phospho-beta-D-ribosylamine in the cytosol. Glutamine phosphoribosyldiphosphate amidotransferase (EC 2.4.2.14), encoded by k141_38_328. Rhea 14905, 14906; KEGG R01072; MetaNetX MNXR100287.
- ATP + Glycine + 5-Phospho-beta-D-ribosylamine ⇌ ADP + N1-(5-Phospho-D-ribosyl)glycinamide + H+ + Phosphate in the cytosol. Phosphoribosylglycinamide synthase (EC 6.3.4.13), encoded by k141_38_329 or k141_38_330. KEGG R04144; MetaNetX MNXR103139.
- ATP + Formate + N1-(5-Phospho-D-ribosyl)glycinamide → ADP + N2-Formyl-N1-(5-phospho-D-ribosyl)glycinamide + H+ + Phosphate in the cytosol. GAR transformylase-T (EC 2.1.2.-), encoded by k141_38_323. Rhea 24829, 24830; KEGG R06974; MetaNetX MNXR100042.
- L-Aspartate + Carbamoyl phosphate → N-Carbamoyl-L-aspartate + H+ + Phosphate in the cytosol. Aspartate carbamoyltransferase (EC 2.1.3.2), encoded by k141_38_312 or k141_38_71. Rhea 20013, 20014; KEGG R01397; MetaNetX MNXR96080.
- (S)-Dihydroorotate + H2O ⇌ N-Carbamoyl-L-aspartate + H+ in the cytosol. Dihydroorotase (EC 3.5.2.3), encoded by k141_38_69 or k141_38_71. Rhea 24296, 24297; KEGG R01993; MetaNetX MNXR97428.
- ATP + L-Glutamine + H2O + UTP → ADP + CTP + L-Glutamate + 2 H+ + Phosphate in the cytosol. CTP synthase (glutamine) (EC 6.3.4.2), encoded by k141_38_124. Rhea 26426, 26427; KEGG R00573; MetaNetX MNXR96945.
- (S)-Dihydroorotate + Ubiquinone-8 → Orotate + Ubiquinol-8 in the cytosol. Dihydoorotic acid dehydrogenase (quinone8), encoded by k141_21_45 or k141_38_66. Rhea 28687, 28688; MetaNetX MNXR97418.
- (S)-Dihydroorotate + Menaquinone 8 → Menaquinol 8 + Orotate in the cytosol. Dihydroorotic acid (menaquinone-8), encoded by k141_21_45 or k141_38_66 or (k141_38_66 and k141_38_67). Rhea 29199, 29200; MetaNetX MNXR97421.
- (S)-Dihydroorotate + O2 → Hydrogen peroxide + Orotate in the cytosol. Dihydoorotic acid dehydrogenase  irreversible (EC 1.3.99.11), encoded by k141_38_66. Rhea 15441, 15442; MetaNetX MNXR97426.
- H2O + IMP + NAD+ → H+ + NADH + Xanthosine 5'-phosphate in the cytosol. IMP dehydrogenase (EC 1.1.1.205), encoded by k141_38_399 or k141_38_52 or (k141_38_399 and k141_38_52). Rhea 11708, 11709; KEGG R01130; MetaNetX MNXR100830.
- ATP + Ammonium + Xanthosine 5'-phosphate → AMP + GMP + 2 H+ + Diphosphate in the cytosol. GMP synthase (EC 6.3.5.2), encoded by k141_35_41 or k141_38_148. Rhea 18301, 18302; KEGG R01230; MetaNetX MNXR100383.
- DATP + GMP ⇌ DADP + GDP in the cytosol. Guanylate kinase  GMPdATP (EC 2.7.4.8), encoded by k141_38_310. MetaNetX MNXR100145.
- ATP + L-Glutamine + H2O + Xanthosine 5'-phosphate → AMP + L-Glutamate + GMP + 2 H+ + Diphosphate in the cytosol. GMP synthase (EC 6.3.5.2), encoded by k141_35_41 or k141_38_148. Rhea 11680, 11681; KEGG R01231; MetaNetX MNXR100384.
- H+ + Orotidine 5'-phosphate → CO2 + UMP in the cytosol. Orotidine-5'-phosphate decarboxylase (EC 4.1.1.23), encoded by k141_38_311 or k141_38_65 or k141_38_68. Rhea 11596, 11597; KEGG R00965; MetaNetX MNXR102190.
- 5-amino-1-(5-phospho-D-ribosyl)imidazole-4-carboxylate + L-Aspartate + ATP → (S)-2-[5-Amino-1-(5-phospho-D-ribosyl)imidazole-4-carboxamido]succinate + ADP + H+ + Phosphate in the cytosol. Phosphoribosylaminoimidazolesuccinocarboxamide synthase (EC 6.3.2.6), encoded by k141_38_324. Rhea 22628, 22629; KEGG R04591; MetaNetX MNXR108987.
- Alpha-D-Ribose 5-phosphate + Uracil ⇌ H2O + Pseudouridine 5 phosphate in the cytosol. YUMP synthetase, encoded by k141_38_15 or k141_38_372 or k141_38_495 or (k141_38_15 and k141_39_199). MetaNetX MNXR103310.